# Cardiolipin Biosynthesis CL(i-15:0/i-16:0/i-20:0/a-21:0) (PW604603)

Organism: Bos taurus
Category: Metabolic
Propagated by homology from PW466329

## Reactions among these elements
1. Dihydroxyacetone phosphate + NADH => Glycerol 3-phosphate + NAD; enzyme: Glycerol-3-phosphate dehydrogenase [NAD(+)], cytoplasmic (GPD1)
2. Isopentadecanoyl-CoA + Glycerol 3-phosphate => Coenzyme A + LysoPA(i-15:0/0:0); enzyme: Glycerol-3-phosphate acyltransferase

## Proteins
Glycerol-3-phosphate dehydrogenase [NAD(+)], cytoplasmic (GPD1, Q5EA88); Glycerol-3-phosphate dehydrogenase [NAD(+)], cytoplasmic (GPD1, Q2HJE6); Phosphatidate cytidylyltransferase 2 (CDS2, A0JNC1); CDP-diacylglycerol--glycerol-3-phosphate 3-phosphatidyltransferase, mitochondrial (PGS1, Q2KJ28); Glycerol-3-phosphate acyltransferase; 1-Acyl-sn-glycerol-3-phosphate acyltransferase epsilon; Phosphatidylglycerophosphatase and protein-tyrosine phosphatase 1; Cardiolipin synthase

## Genes in the diagram
GPAM, AGPAT4, PTPMT1, CRLS1

## Metabolites
CDP-DG(i-15:0/i-16:0); CDP-DG(i-20:0/a-21:0); Coenzyme A; Cytidine monophosphate; Cytidine triphosphate; Dihydroxyacetone phosphate; Glycerol 3-phosphate; Hydrogen Ion; Isohexadecanoyl-CoA; Isopentadecanoyl-CoA; LysoPA(i-15:0/0:0); NAD; NADH; PG(16:0/16:0); Phosphate; Pyrophosphate; Water

## Summary
Cardiolipin (CL) is an important component of the inner mitochondrial membrane where it constitutes about 20% of the total lipid composition. It is essential for the optimal function of numerous enzymes that are involved in mitochondrial energy metabolism (Wikipedia). Cardiolipin biosynthesis occurs mainly in the mitochondria, but there also exists an alternative synthesis route for CDP-diacylglycerol that takes place in the endoplasmic reticulum. This second route may supplement this pathway. All membrane-localized enzymes are coloured dark green in the image. First, dihydroxyacetone phosphate (or glycerone phosphate) from glycolysis is used by the cytosolic enzyme glycerol-3-phosphate dehydrogenase [NAD(+)] to synthesize sn-glycerol 3-phosphate. Second, the mitochondrial outer membrane enzyme glycerol-3-phosphate acyltransferase esterifies an acyl-group to the sn-1 position of sn-glycerol 3-phosphate to form 1-acyl-sn-glycerol 3-phosphate (lysophosphatidic acid or LPA). Third, the enzyme 1-acyl-sn-glycerol-3-phosphate acyltransferase converts LPA into phosphatidic acid (PA or 1,2-diacyl-sn-glycerol 3-phosphate) by esterifying an acyl-group to the sn-2 position of the glycerol backbone. PA is then transferred to the inner mitochondrial membrane to continue cardiolipin synthesis. Fourth, magnesium-dependent phosphatidate cytidylyltransferase catalyzes the conversion of PA into CDP-diacylglycerol. Fifth, CDP-diacylglycerol--glycerol-3-phosphate 3-phosphatidyltransferase synthesizes phosphatidylglycerophosphate (PGP). Sixth, phosphatidylglycerophosphatase and protein-tyrosine phosphatase dephosphorylates PGP to form phosphatidylglycerol (PG). Last, cardiolipin synthase catalyzes the synthesis of cardiolipin by transferring a phosphatidyl group from a second CDP-diacylglycerol to PG. It requires a divalent metal cation cofactor.